Membrane bioenergetics in an organism or community that the file does not name
Subsystem of SRR9222001.asm1 (Gibbons-Lab/2021_microbiome_course_data), a genome-scale metabolic model of an organism or community that the file does not name. It holds 3 reactions and 5 genes.
The model file names no subsystems; reactions are grouped by the subsystem or pathway that their identifiers have in BiGG, VMH, KEGG or MetaCyc, so a group may be only a fragment of its pathway.

1. Menaquinol oxidase  71 protons
   2 H+ [cytosol] + Menaquinol 7 [cytosol] + 0.5 O2 [cytosol] -> H2O [cytosol] + 2 H+ [extracellular space] + Menaquinone 7 [cytosol]
   Genes: k141_163_16 or (k141_163_16 and k141_195_26 and k141_219_1)

2. FMN reductase  NADPH dependent
   FMN C17H19N4O9P + H+ + NADPH -> Flavin mononucleotide reduced C17H21N4O9P + NADP+  (cytosol)
   Genes: k141_165_80

3. Nitrate reductase
   2 H+ [cytosol] + Menaquinol 7 [cytosol] + Nitrate [cytosol] -> H2O [cytosol] + 2 H+ [extracellular space] + Menaquinone 7 [cytosol] + Nitrite [cytosol]
   Genes: k141_222_6

Genes: k141_163_16, k141_195_26, k141_219_1, k141_165_80, k141_222_6